Phosphatidylethanolamine Biosynthesis PE(22:6(4Z,7Z,10Z,13Z,16Z,19Z)/14:1(9Z)) (SMP0131692, PW133360)

Organism: Mus musculus
Category: Metabolite Pathway / Metabolic
Propagated by homology from PW016682

Summary
Phosphatidylethanolamines (PE) are a class of phospholipids that incorporate a phosphoric acid headgroup into a diacylglycerol backbone. They are the second most abundant phospholipid in eukaryotic cell membranes, and contrary to phosphatidylcholine, it is concentrated with phosphatidylserine in the cell membrane's inner leaflet. In Homo sapiens, there exist two phosphatidylethanolamine biosynthesis pathways. In the visualization, all enzymes that are dark green in colour are membrane-localized. The first pathway synthesizes phosphatidylethanolamine from ethanolamine via the Kennedy pathway. First, the cytosol-localized enzyme choline/ethanolamine kinase catalyzes the conversion of choline into phosphocholine. Second, choline-phosphate cytidylyltransferase, localized to the endoplasmic reticulum membrane, catalyzes the conversion of phosphocholine to CDP-choline. Last, choline/ethanolaminephosphotransferase catalyzes phosphatidylcholine biosynthesis from CDP-choline. It requires either magnesium or manganese ions as cofactors. Phosphatidylethanolamine is also synthesized from phosphatidylserine at the mitochondrial inner membrane by phosphatidylserine decarboxylase. Phosphatidylserine, itself, is synthesized using a base-exchange reaction with phosphatidylcholine. This reaction is catalyzed by phosphatidylserine synthase which is located in the endoplasmic reticulum membrane.

Reactions among these elements
1. Ethanolamine + Adenosine triphosphate => O-Phosphoethanolamine + Adenosine diphosphate + Hydrogen Ion; catalyst: Choline/ethanolamine kinase (Chka)
2. Cytidine triphosphate + O-Phosphoethanolamine => Pyrophosphate + CDP-ethanolamine; catalyst: Ethanolamine-phosphate cytidylyltransferase (Pcyt2)
3. CDP-ethanolamine + DG(22:6(4Z,7Z,10Z,13Z,16Z,19Z)/14:1(9Z)/0:0) => Cytidine monophosphate + PE(22:6(4Z,7Z,10Z,13Z,16Z,19Z)/14:1(9Z)); catalyst: Choline/ethanolaminephosphotransferase
4. PC(22:6(4Z,7Z,10Z,13Z,16Z,19Z)/14:1(9Z)) + L-Serine => Choline + PS(22:6(4Z,7Z,10Z,13Z,16Z,19Z)/14:1(9Z)); catalyst: Phosphatidylserine synthase
5. PS(22:6(4Z,7Z,10Z,13Z,16Z,19Z)/14:1(9Z)) => PE(22:6(4Z,7Z,10Z,13Z,16Z,19Z)/14:1(9Z)) + Carbon dioxide; catalyst: Phosphatidylserine decarboxylase

Proteins
Ethanolamine-phosphate cytidylyltransferase (Pcyt2, Q922E4)

Metabolites
Adenosine diphosphate; Adenosine triphosphate; Carbon dioxide; CDP-ethanolamine; Choline; Cytidine monophosphate; Cytidine triphosphate; DG(22:6(4Z,7Z,10Z,13Z,16Z,19Z)/14:1(9Z)/0:0); Ethanolamine; Hydrogen Ion; L-Serine; O-Phosphoethanolamine; PC(22:6(4Z,7Z,10Z,13Z,16Z,19Z)/14:1(9Z)); PE(22:6(4Z,7Z,10Z,13Z,16Z,19Z)/14:1(9Z)); Phosphatidylcholine; PS(22:6(4Z,7Z,10Z,13Z,16Z,19Z)/14:1(9Z)); Pyrophosphate

References
PMID 9714798, PMID 10706593, PMID 19468303, PMID 15489334, PMID 21183079, PMID 9516423